iCBI665 (debolina27/UCYN-A-symbiosis-metabolic-modeling): Porphyrin and chlorophyll metabolism
Organism: an organism or community that the file does not name
43 reactions and 36 genes.
The model file names no subsystems; reactions are grouped by the subsystem or pathway that their identifiers have in BiGG, VMH, KEGG or MetaCyc, so a group may be only a fragment of its pathway.

- Fe2+ + Protoporphyrin → 2 H+ + Heme_c in the cytosol. Protoporphyrin ferro-lyase (EC 4.99.1.1), encoded by UCYN_06750.
- Farnesyldiphosphate + H2O + Heme_c ⇌ PPi + hemeO in the cytosol. protoheme IX farnesyltransferase (EC 2.5.1.-), encoded by UCYN_05300.
- NADP + Precorrin 6B ⇌ NADPH + H+ + Precorrin 6A in the cytosol. precorrin-6Y:NADP+ oxidoreductase (EC 1.3.1.54), encoded by UCYN_12690.
- Precorrin 6B + 2 S-Adenosyl-L-methionine → 2 S-Adenosyl-homocysteine + CO2 + Precorrin 8 + 2 H+ in the cytosol. S-Adenosyl-L-methionine:1-precorrin-6Y C5,15-methyltransferase (EC 2.1.1.132), encoded by UCYN_07680.
- S-Adenosyl-L-methionine + Precorrin 3A ⇌ S-Adenosyl-homocysteine + H+ + Cobalt-precorrin 4 in the cytosol. precorrin-3B C17-methyltransferase (EC 2.1.1.131), encoded by UCYN_04760.
- S-Adenosyl-L-methionine + Cobalt-precorrin 4 ⇌ S-Adenosyl-homocysteine + Cobalt-precorrin 5 in the cytosol. cobalt-precorrin-4 methyltransferase (EC 2.1.1.133), encoded by UCYN_12140.
- Precorrin 8 + H+ → Hydrogenobyrinate in the cytosol. Precorrin 8X 11,12-methylmutase (EC 5.4.1.2, 5.4.99.61), encoded by UCYN_07670.
- 2 L-Glutamine + Hydrogenobyrinate + 2 H2O + 2 ATP → 2 Phosphate + 2 ADP + Hydrogenobyrinate diamide + 2 L-Glutamate + 2 H+ in the cytosol. hydrogenobyrinic acid a,c-diamide synthase (EC 6.3.5.9), encoded by UCYN_12680.
- L-Glutamate + tRNA-Glu + ATP → PPi + AMP + L-Glutamyl-tRNA-Glu in the cytosol. L-Glutamate:tRNA(Glu) ligase (AMP-forming) (EC 6.1.1.17, 6.1.1.24), encoded by UCYN_09200.
- NADPH + L-Glutamyl-tRNA-Glu + H+ → tRNA-Glu + NADP + L-Glutamate1-semialdehyde in the cytosol. L-glutamate-semialdehyde: NADP+ (EC 1.2.1.70), encoded by UCYN_09370.
- 5-Aminolevulinate ⇌ L-Glutamate1-semialdehyde in the cytosol. (S)-4-Amino-5-oxopentanoate 4,5-aminomutase (EC 5.4.3.8), encoded by UCYN_05760.
- 2 L-Glutamine + Cobyrinate + 2 H2O + 2 ATP ⇌ 2 Phosphate + 2 ADP + Cob(II)yrinate diamide + 2 L-Glutamate + 2 H+ in the cytosol. Cobyrinic acid A,C-diamide synthase (EC 6.3.5.11), encoded by UCYN_12680.
- Co2+ + H2O + Hydrogenobyrinate diamide + ATP → Phosphate + ADP + Cob(II)yrinate diamide + 3 H+ in the cytosol. hydrogenobyrinic-acid-a,c-diamide:cobalt cobalt-ligase (ADP-forming) (EC 6.6.1.2), encoded by UCYN_10120.
- L-Threonine phosphate + H+ → CO2 + (R)-1-Aminopropan-2-yl phosphate in the cytosol. L-threonine-O-3-phosphate carboxy-lyase (EC 4.1.1.81), encoded by UCYN_03030.
- Adenosylcobyric acid + (R)-1-Aminopropan-2-yl phosphate + ATP → Phosphate + ADP + Adenosyl cobinamide phosphate + 2 H+ in the cytosol. adenosylcobyric acid:(R)-1-aminopropan-2-yl phosphate ligase (EC 6.3.1.10), encoded by UCYN_10160.
- H+ + GTP + Adenosyl cobinamide phosphate → PPi + Adenosylcobinamide-GDP in the cytosol. Adenosyl cobinamide phosphate guanyltransferase (EC 2.7.7.62), encoded by UCYN_11490.
- alpha-Ribazole + Adenosylcobinamide-GDP → Calomide + GMP in the cytosol. Adenosylcobalamin 5'-phosphate synthase (EC 2.7.8.26), encoded by UCYN_12400.
- ATP + Cob(I)yrinate diamide → H+ + Triphosphate + Adenosyl cobyrinate diamide in the cytosol. ATP:cob(I)yrinic acid-a,c-diamide Cobeta-adenosyltransferase (EC 2.5.1.17), encoded by UCYN_03660.
- 4 L-Glutamine + 4 H2O + 4 ATP + Adenosyl cobyrinate diamide → 4 Phosphate + 4 H+ + 4 ADP + Adenosylcobyric acid + 4 L-Glutamate in the cytosol. adenosylcobyric acid synthase (glutamine-hydrolysing) (EC 6.3.5.10), encoded by UCYN_07840.
- 1-Aminopropan-2-ol + Adenosylcobyric acid ⇌ Adenosyl cobinamide + H2O in the cytosol. adenosylcobinamide amidohydrolase (EC 3.5.1.90), encoded by UCYN_10160.
- Adenosyl cobinamide + ATP → Adenosyl cobinamide phosphate + ADP + H+ in the cytosol. Adenosyl cobinamide kinase (EC 2.7.1.156), encoded by UCYN_11490.
- Adenosylcobyric acid + ATP + 1-Aminopropan-2-ol → Phosphate + ADP + Adenosyl cobinamide + H+ in the cytosol. adenosylcobyric acid:(R)-1-aminopropan-2-ol ligase (ADP-forming) (EC 6.3.1.10), encoded by UCYN_10160.
- H2O + Protoporphyrin + Mg + ATP → Phosphate + ADP + Mg-protoporphyrin IX + 2 H+ in the cytosol. Mg-protoporphyrin IX magnesium-lyase (EC 6.6.1.1), encoded by UCYN_00100.
- S-Adenosyl-L-methionine + Mg-protoporphyrin IX → Mg-Protoporphyrin IX 13-monomethyl ester + S-Adenosyl-homocysteine in the cytosol. S-adenosyl-L-methionine:magnesium-protoporphyrin-IX (EC 2.1.1.11), encoded by UCYN_08000.
- NADPH + Mg-Protoporphyrin IX 13-monomethyl ester + O2 + H+ → NADP + H2O + 13(1)-Hydroxy-Mg-protoporphyrin IX 13-monomethyl ester in the cytosol. magnesium-protoporphyrin-IX 13-monomethyl ester,NADPH:oxygen (EC 1.14.13.81), encoded by UCYN_08810 or UCYN_11800.
- NADPH + 13(1)-Hydroxy-Mg-protoporphyrin IX 13-monomethyl ester + O2 + H+ → 2 H2O + 13(1)-Oxo-Mg-protoporphyrin IX 13-monomethyl ester + NADP in the cytosol. magnesium-protoporphyrin-IX 13-monomethyl ester,NADPH:oxygen (EC 1.14.13.81), encoded by UCYN_08810 or UCYN_11800.
- NADPH + 13(1)-Oxo-Mg-protoporphyrin IX 13-monomethyl ester + O2 + H+ → 2 H2O + NADP + Divinylprotochlorophyllide in the cytosol. magnesium-protoporphyrin-IX 13-monomethyl ester,NADPH:oxygen (EC 1.14.13.81), encoded by UCYN_08810 or UCYN_11800.
- NADPH + H+ + Divinylprotochlorophyllide → NADP + Protochlorophyllide in the cytosol. chlorophyllide-a:NADP+ oxidoreductase (EC 1.3.1.75), encoded by UCYN_10050.
- 3 H2O + Protochlorophyllide + 2 ATP ⇌ 2 Phosphate + Chlorophyllide + 2 ADP + 0.5 O2 + H+ in the cytosol. protochlorophyllide reductase (EC 1.18.-.-, 1.3.7.7), encoded by UCYN_05200 and UCYN_07820 and UCYN_07810.
- Chlorophyllide + Phytyl diphosphate + H+ ⇌ PPi + Chlorophyll a in the cytosol. chlorophyllide-a:phytyl-diphosphate phytyltransferase (EC 2.5.1.62), encoded by UCYN_08890.
- 2 5-Aminolevulinate → H+ + 2 H2O + Porphobilinogen in the cytosol. 5-Aminolevulinate hydro-lyase(adding 5-aminolevulinate and (EC 4.2.1.24), encoded by UCYN_02330.
- 4 Porphobilinogen + H2O → Hydroxymethylbilane + 4 NH3 in the cytosol. Porphobilinogen ammonia-lyase (polymerizing) (EC 2.5.1.61, 4.3.1.8), encoded by UCYN_09770.
- Hydroxymethylbilane → H2O + UroporphyrinogenIII in the cytosol. Hydroxymethylbilane hydro-lyase(cyclizing) (EC 4.2.1.75), encoded by UCYN_09700.
- 4 H+ + UroporphyrinogenIII → 4 CO2 + CoproporphyrinogenIII in the cytosol. Uroporphyrinogen-III carboxy-lyase (EC 4.1.1.37), encoded by UCYN_03370.
- 2 H+ + O2 + CoproporphyrinogenIII → 2 H2O + 2 CO2 + ProtoporphyrinogenIX in the cytosol. Coproporphyrinogen:oxygen oxidoreductase(decarboxylating) (EC 1.3.3.3), encoded by UCYN_12030.
- 2 S-Adenosyl-L-methionine + UroporphyrinogenIII → 2 S-Adenosyl-homocysteine + Precorrin 2 + 2 H+ in the cytosol. S-Adenosyl-L-methionine:uroporphyrin-III C-methyltransferase (EC 2.1.1.107), encoded by UCYN_01840 or UCYN_09700.
- Precorrin 2 + S-Adenosyl-L-methionine → S-Adenosyl-homocysteine + H+ + Precorrin 3A in the cytosol. S-adenosyl-L-methionine:cobalt-factor-II C20-methyltransferase (EC 2.1.1.130), encoded by UCYN_03200.
- Sirohydrochlorin + 2 H+ + Co2+ ⇌ Precorrin 2 in the cytosol. sirohydrochlorin cobalt-lyase (EC 4.99.1.3), encoded by UCYN_05400.
- Nicotinate ribonucleotide + Dimethylbenzimidazole ⇌ alpha-Ribazole 5'-phosphate + H+ + Niacin in the cytosol. Nicotinate-nucleotide:dimethylbenzimidazole (EC 2.4.2.21), encoded by UCYN_03880.
- Cobalt-precorrin 8 ⇌ Cobyrinate in the cytosol. precorrin-8X methylmutase (EC 5.4.1.2, 5.4.99.60), encoded by UCYN_07670.
- NADPH + Cobalt-precorrin 6 + H+ ⇌ NADP + Cobalt-precorrin 6B in the cytosol. precorrin-6A reductase (EC 1.3.1.54), encoded by UCYN_12690.
- S-Adenosyl-L-methionine + Precorrin 3B → S-Adenosyl-homocysteine + 2 H+ + Precorrin 4 in the cytosol. S-Adenosyl-L-methionine:precorrin-3B C17-methyltransferase (EC 2.1.1.131), encoded by UCYN_04760.
- S-Adenosyl-L-methionine + Precorrin 4 → S-Adenosyl-homocysteine + Precorrin 5 + H+ in the cytosol. S-adenosyl-L-methionine:precorrin-4 C11 methyltransferase (EC 2.1.1.133), encoded by UCYN_12140.

Genes: UCYN_03370, UCYN_09200, UCYN_07840, UCYN_10160, UCYN_10120, UCYN_12030, UCYN_06750, UCYN_12690, UCYN_07680, UCYN_03030, UCYN_03200, UCYN_09770, UCYN_08890, UCYN_05200, UCYN_07820, UCYN_07810, UCYN_05760, UCYN_12680, UCYN_08810, UCYN_11800, UCYN_03660, UCYN_00100, UCYN_09700, UCYN_10050, UCYN_02330, UCYN_03880, UCYN_05400, UCYN_04760, UCYN_12140, UCYN_07670, UCYN_01840, UCYN_09370, UCYN_05300, UCYN_08000, UCYN_11490, UCYN_12400